# De Novo Triacylglycerol Biosynthesis TG(20:4(5Z,8Z,11Z,14Z)/22:5(4Z,7Z,10Z,13Z,16Z)/24:1(15Z)) (SMP0068107, PW069117)

Organism: Mus musculus
Category: Metabolic

## Description
A triglyceride (TG, triacylglycerol, TAG, or triacylglyceride) is an ester derived from glycerol and three fatty acids. Triglycerides are the main constituents of body fat in humans and other animals, as well as vegetable fat. They are also present in the blood to enable the bidirectional transference of adipose fat and blood glucose from the liver, and are a major component of human skin oils (Wikipedia). De novo biosynthesis of triglycerides is also known as the phosphatidic acid pathway, and it is mainly associated with the liver and adipose tissue. All membrane-localized enzymes are coloured dark green in the image. First, dihydroxyacetone phosphate (or glycerone phosphate) from glycolysis is used by the cytosolic enzyme glycerol-3-phosphate dehydrogenase [NAD(+)] to synthesize sn-glycerol 3-phosphate. Second, the mitochondrial outer membrane enzyme glycerol-3-phosphate acyltransferase esterifies an acyl-group to the sn-1 position of sn-glycerol 3-phosphate to form 1-acyl-sn-glycerol 3-phosphate (lysophosphatidic acid or LPA). The next three steps are localized to the endoplasmic reticulum membrane. The enzyme 1-acyl-sn-glycerol-3-phosphate acyltransferase converts LPA into phosphatidic acid (1,2-diacyl-sn-glycerol 3-phosphate) by esterifying an acyl-group to the sn-2 position of the glycerol backbone. Next, magnesium-dependent phosphatidate phosphatase catalyzes the conversion of phosphatidic acid into diacylglycerol. Last, the enzyme diacylglycerol O-acyltransferase synthesizes triacylglycerol from diacylglycerol and a fatty acyl-CoA.

## Proteins
Diacylglycerol O-acyltransferase 1 (Dgat1, Q9Z2A7); Glycerol-3-phosphate acyltransferase 1, mitochondrial (Gpam, Q61586); Phosphatidate phosphatase LPIN1 (Lpin1, Q91ZP3); 1-acyl-sn-glycerol-3-phosphate acyltransferase beta (Agpat2, Q8K3K7); Glycerol-3-phosphate dehydrogenase [NAD(+)], cytoplasmic (Gpd1, P13707)

## Metabolites
Arachidonyl-CoA; Coenzyme A; DG(20:4(5Z,8Z,11Z,14Z)/22:5(4Z,7Z,10Z,13Z,16Z)/0:0); Dihydroxyacetone phosphate; Glycerol 3-phosphate; Hydrogen Ion; LPA(20:4(5Z,8Z,11Z,14Z)/0:0); NAD; NADH; Nervonoyl-CoA; Osbondoyl-CoA; PA(20:4(5Z,8Z,11Z,14Z)/22:5(4Z,7Z,10Z,13Z,16Z)); Phosphate; TG(20:4(5Z,8Z,11Z,14Z)/22:5(4Z,7Z,10Z,13Z,16Z)/24:1(15Z)); Water

## Reactions
1. NADH + Dihydroxyacetone phosphate + Hydrogen Ion => NAD + Glycerol 3-phosphate; catalysed by Glycerol-3-phosphate dehydrogenase [NAD(+)], cytoplasmic (Gpd1)
2. Arachidonyl-CoA + Glycerol 3-phosphate => Coenzyme A + LPA(20:4(5Z,8Z,11Z,14Z)/0:0); catalysed by Glycerol-3-phosphate acyltransferase 1, mitochondrial (Gpam)
3. Transport: LPA(20:4(5Z,8Z,11Z,14Z)/0:0) [Mitochondrial Outer Membrane] => LPA(20:4(5Z,8Z,11Z,14Z)/0:0) [Endoplasmic Reticulum Membrane]
4. Osbondoyl-CoA + LPA(20:4(5Z,8Z,11Z,14Z)/0:0) => Coenzyme A + PA(20:4(5Z,8Z,11Z,14Z)/22:5(4Z,7Z,10Z,13Z,16Z)); catalysed by 1-acyl-sn-glycerol-3-phosphate acyltransferase beta (Agpat2)
5. Water + PA(20:4(5Z,8Z,11Z,14Z)/22:5(4Z,7Z,10Z,13Z,16Z)) => DG(20:4(5Z,8Z,11Z,14Z)/22:5(4Z,7Z,10Z,13Z,16Z)/0:0) + Phosphate; catalysed by Phosphatidate phosphatase LPIN1 (Lpin1)
6. Nervonoyl-CoA + DG(20:4(5Z,8Z,11Z,14Z)/22:5(4Z,7Z,10Z,13Z,16Z)/0:0) => Coenzyme A + TG(20:4(5Z,8Z,11Z,14Z)/22:5(4Z,7Z,10Z,13Z,16Z)/24:1(15Z)); catalysed by Diacylglycerol O-acyltransferase 1 (Dgat1)

## Linked pathways
Glycolysis via Dihydroxyacetone phosphate